Phenylalanine metabolism in Mobiluncus curtisii ATCC 43063
Subsystem of AGORA 1.03 Mobiluncus curtisii ATCC 43063, a genome-scale metabolic model of Mobiluncus curtisii ATCC 43063. It holds 11 reactions and 10 genes.

1. 3-deoxy-D-arabino-heptulosonate 7-phosphate synthetase, EC 2.5.1.54
   D-Erythrose 4-phosphate + H2O + Phosphoenolpyruvate -> 2-Dehydro-3-deoxy-D-arabino-heptonate 7-phosphate + phosphate  (cytosol)
   Genes: g.2215.peg.98 and unknown genes

2. 3-dehydroquinate synthase, EC 4.2.3.4
   2-Dehydro-3-deoxy-D-arabino-heptonate 7-phosphate -> 3-Dehydroquinate + phosphate  (cytosol)
   Genes: g.2215.peg.423

3. 3-dehydroquinate dehydratase, irreversible, EC 4.2.1.10
   3-Dehydroquinate -> 3-Dehydroshikimate + H2O  (cytosol)
   Genes: g.2215.peg.497

4. shikimate dehydrogenase, EC 1.1.1.25, 1.1.1.282
   3-Dehydroshikimate + H+ + NADPH <-> NADP+ + Shikimate  (cytosol)
   Genes: g.2215.peg.67

5. shikimate kinase, EC 2.7.1.71
   ATP + Shikimate -> ADP + H+ + Shikimate 5-phosphate  (cytosol)
   Genes: 548479.6.peg.1660

6. 3-phosphoshikimate 1-carboxyvinyltransferase, EC 2.5.1.19
   Phosphoenolpyruvate + Shikimate 5-phosphate <-> 5-O-(1-Carboxyvinyl)-3-phosphoshikimate + phosphate  (cytosol)
   Genes: 548479.6.peg.383

7. chorismate synthase, EC 4.2.3.5
   5-O-(1-Carboxyvinyl)-3-phosphoshikimate -> chorismate + phosphate  (cytosol)
   Genes: 548479.6.peg.1661

8. chorismate mutase, EC 5.4.99.5
   chorismate -> Prephenate  (cytosol)
   Genes: 548479.6.peg.1375

9. L-arogenate:2-oxoglutarate aminotransferase
   L-Arogenate + Oxaloacetate <-> L-aspartate(1-) + Prephenate  (cytosol)
   Genes: 548479.6.peg.1111 or 548479.6.peg.1781

10. prephenate dehydratase, EC 4.2.1.51, 4.2.1.91
   H+ + Prephenate -> CO2 + H2O + keto-phenylpyruvate  (cytosol)

11. Phenylalanine Transaminase, EC 2.6.1.1, 2.6.1.5, 2.6.1.57
   2-Oxoglutarate + L-phenylalanine <-> L-glutamate(1-) + keto-phenylpyruvate  (cytosol)
   Genes: 548479.6.peg.1781

Genes: 548479.6.peg.1375, 548479.6.peg.1661, g.2215.peg.98, g.2215.peg.423, g.2215.peg.497, 548479.6.peg.1111, 548479.6.peg.1781, 548479.6.peg.383, g.2215.peg.67, 548479.6.peg.1660